AGORA2 Acinetobacter radioresistens SK82: Toluene degradation
Organism: Acinetobacter radioresistens SK82
4 reactions and 7 genes.

1. (3S)-3-Hydroxyacyl-CoA:NAD+ oxidoreductase (3HACOAOR)
   (Hydroxymethylphenyl)succinyl-CoA + Nicotinamide adenine dinucleotide <-> Benzoylsuccinyl-CoA + proton + Nicotinamide adenine dinucleotide - reduced  (cytosol)
   Genes: ACIRA0001_RS13040 or WP_005024829.1 or ACIRA0001_RS15760 or WP_005017563.1 or ACIRA0001_RS07780

2. 3-Methylbenzaldehyde: NADP+ Oxidoreductase (3MBALDOR)
   3-Methylbenzaldehyde + Water + Nicotinamide adenine dinucleotide phosphate <-> 2 proton + m-toluate + Nicotinamide adenine dinucleotide phosphate - reduced  (cytosol)
   Genes: DOM24_RS04625

3. benzaldehyde:NADP+ oxidoreductase (BZALDOR)
   Benzaldehyde + Water + Nicotinamide adenine dinucleotide phosphate <-> benzoate + 2 proton + Nicotinamide adenine dinucleotide phosphate - reduced  (cytosol)
   Genes: DOM24_RS04625

4. 4-Carboxymethyl-4-methylbut-2-en-1,4-olide methylmutase (CMMBMM)
   4-Methylmuconolactone <-> 3-Methylmuconolactone  (cytosol)
   Genes: purE